SRR9274966.asm1 (Gibbons-Lab/2021_microbiome_course_data): Transport (part 2 of 2)
Organism: an organism or community that the file does not name
166 reactions and 104 genes.
The model file names no subsystems; reactions are grouped by the subsystem or pathway that their identifiers have in BiGG, VMH, KEGG or MetaCyc, so a group may be only a fragment of its pathway.

reaction | equation | compartment | EC | gene rule | PMID
MALTpts: Maltose transport via PEP:Pyr PTS | Maltose [extracellular space] + Phosphoenolpyruvate [cytosol] -> Maltose 6'-phosphate [cytosol] + Pyruvate [cytosol] | several | - | k141_34_16 or k141_64_88 | -
MAL_D_Et: D-Malate transport (transport mechanism unknown - evidence from biolog data) | D-Malate [extracellular space] <-> D-Malate [cytosol] | several | - | - | -
MANBabc: Mannobiose transport via ABC transporter | ATP [cytosol] + H2O [cytosol] + Mannobiose (beta-1,4) [extracellular space] -> ADP [cytosol] + H+ [cytosol] + Mannobiose (beta-1,4) [cytosol] + Phosphate [cytosol] | several | - | k141_40_53 and k141_4_17 and k141_62_65 | -
MANTRabc: Mannotriose transport via ABC transporter | ATP [cytosol] + H2O [cytosol] + Mannotriose (beta-1,4) [extracellular space] -> ADP [cytosol] + H+ [cytosol] + Mannotriose (beta-1,4) [cytosol] + Phosphate [cytosol] | several | - | k141_40_53 and k141_4_17 and k141_62_65 | -
MANpts: D-mannose transport via PEP:Pyr PTS | D-Mannose [extracellular space] + Phosphoenolpyruvate [cytosol] -> D-Mannose 6-phosphate [cytosol] + Pyruvate [cytosol] | several | - | k141_64_88 | -
MELIBabc: Melibiose transport via ABC system (import) | ATP [cytosol] + H2O [cytosol] + Melibiose [extracellular space] -> ADP [cytosol] + H+ [cytosol] + Melibiose [cytosol] + Phosphate [cytosol] | several | - | k141_34_9 | -
METDabc: D-methionine transport via ABC system | ATP [cytosol] + H2O [cytosol] + D-Methionine [extracellular space] -> ADP [cytosol] + H+ [cytosol] + D-Methionine [cytosol] + Phosphate [cytosol] | several | - | k141_55_7 or (k141_55_7 and k141_55_8) or (k141_55_7 and k141_64_256) or (k141_45_54 and k141_65_16 and k141_70_53) or (k141_55_6 and k141_55_7 and k141_55_8) | -
METSOX1abc: L-Methionine S-oxide transport via ABC system | ATP [cytosol] + H2O [cytosol] + L-Methionine Sulfoxide [extracellular space] -> ADP [cytosol] + H+ [cytosol] + L-Methionine Sulfoxide [cytosol] + Phosphate [cytosol] | several | - | k141_55_8 or (k141_55_6 and k141_55_8) | -
METSOX2abc: L-Methionine R-oxide transport via ABC system | ATP [cytosol] + H2O [cytosol] + L-methionine-R-sulfoxide [extracellular space] -> ADP [cytosol] + H+ [cytosol] + L-methionine-R-sulfoxide [cytosol] + Phosphate [cytosol] | several | - | k141_55_8 or (k141_55_6 and k141_55_8) | -
METSRabc: L methionine R oxide transport via ABC system | ATP [cytosol] + H2O [cytosol] + L methionine R oxide [extracellular space] -> ADP [cytosol] + H+ [cytosol] + L methionine R oxide [cytosol] + Phosphate [cytosol] | several | - | k141_55_7 or (k141_45_54 and k141_65_16 and k141_70_53) | -
METSabc: L methionine S oxide transport via ABC system | ATP [cytosol] + H2O [cytosol] + L Methionine S oxide [extracellular space] -> ADP [cytosol] + H+ [cytosol] + L Methionine S oxide [cytosol] + Phosphate [cytosol] | several | - | k141_55_7 or (k141_45_54 and k141_65_16 and k141_70_53) | -
METabc: L-methionine transport via ABC system | ATP [cytosol] + H2O [cytosol] + L-Methionine [extracellular space] -> ADP [cytosol] + H+ [cytosol] + L-Methionine [cytosol] + Phosphate [cytosol] | several | - | k141_45_55 or k141_55_7 or k141_55_8 or k141_64_20 or k141_65_16 or k141_70_53 or (k141_55_7 and k141_55_8) or (k141_45_54 and k141_65_16 and k141_70_53) or (k141_55_6 and k141_55_7 and k141_55_8) | -
MNL1P_Et: D-Mannitol 1-phosphate transport (transport mechanism unknown - evidence from biolog data) | D-Mannitol 1-phosphate [extracellular space] <-> D-Mannitol 1-phosphate [cytosol] | several | - | - | -
MNLpts: Mannitol transport via PEP:Pyr PTS | D-Mannitol [extracellular space] + Phosphoenolpyruvate [cytosol] -> D-Mannitol 1-phosphate [cytosol] + Pyruvate [cytosol] | several | - | k141_64_88 | -
MSO3abc: Methanesulfonate transport via ABC system | ATP [cytosol] + H2O [cytosol] + Methanesulfonate [extracellular space] -> ADP [cytosol] + H+ [cytosol] + Methanesulfonate [cytosol] + Phosphate [cytosol] | several | - | k141_37_32 | -
NIabc: Nickel transport via ABC system | ATP [cytosol] + H2O [cytosol] + Nickel [extracellular space] -> ADP [cytosol] + H+ [cytosol] + Nickel [cytosol] + Phosphate [cytosol] | several | 3.6.3.24 | k141_40_103 or k141_55_7 or (k141_28_181 and k141_40_103 and k141_40_54) | -
OXAt_1 | Oxalate [extracellular space] <-> Oxalate [cytosol] | several | - | - | -
PHEt2r: L phenylalanine reversible transport via proton symport | H+ [extracellular space] + L-Phenylalanine [extracellular space] -> H+ [cytosol] + L-Phenylalanine [cytosol] | several | - | k141_64_22 or (k141_64_18 and k141_68_15) | -
PIabc: Phosphate transport via ABC system | ATP [cytosol] + H2O [cytosol] + Phosphate [extracellular space] -> ADP [cytosol] + H+ [cytosol] + 2 Phosphate [cytosol] | several | 3.6.3.27 | k141_64_255 or k141_64_256 or k141_64_257 or (k141_64_255 and k141_64_257) or (k141_64_256 and k141_64_257) or (k141_64_254 and k141_64_256 and k141_64_257) or (k141_64_255 and k141_64_256 and k141_64_257) or (k141_64_254 and k141_64_255 and k141_64_256 and k141_64_257) | -
PPAP_Et: Propanoyl phosphate transport (transport mechanism unknown - evidence from biolog data) | Propanoyl phosphate [extracellular space] <-> Propanoyl phosphate [cytosol] | several | - | - | -
PPIabc: Diphosphate transport in via ABC system | ATP [cytosol] + H2O [cytosol] + Diphosphate [extracellular space] -> ADP [cytosol] + H+ [cytosol] + Phosphate [cytosol] + Diphosphate [cytosol] | several | - | k141_64_257 | -
PPItex: Diphosphate transporter, | H+ [extracellular space] + Diphosphate [extracellular space] -> H+ [cytosol] + Diphosphate [cytosol] | several | - | k141_62_27 | -
PROHISGLUtr: Tripeptide Opp3 transport | ATP [cytosol] + H2O [cytosol] + Proline-histidine-glutamine tripeptide [extracellular space] -> ADP [cytosol] + H+ [cytosol] + Phosphate [cytosol] + Proline-histidine-glutamine tripeptide [cytosol] | several | - | k141_40_101 and k141_40_53 and k141_40_55 | -
PROabc: L-proline transport via ABC system | ATP [cytosol] + H2O [cytosol] + L-Proline [extracellular space] -> ADP [cytosol] + H+ [cytosol] + Phosphate [cytosol] + L-Proline [cytosol] | several | - | k141_37_32 or k141_45_55 or k141_62_32 or k141_64_20 or k141_65_16 or k141_70_53 | -
PTRCabc: Putrescine transport via ABC system | ATP [cytosol] + H2O [cytosol] + Putrescine [extracellular space] -> ADP [cytosol] + H+ [cytosol] + Phosphate [cytosol] + Putrescine [cytosol] | several | 3.6.3.31 | k141_37_19 or k141_54_59 or k141_64_222 | -
AGMPTRCtpp: Agmatine/putrescine antiporter (periplasm) | Agmatine [periplasm] + Putrescine [cytosol] <-> Agmatine [cytosol] + Putrescine [periplasm] | several | - | k141_64_18 | -
RIBFLVt2: Riboflavin transport in via proton symport | H+ [extracellular space] + Riboflavin C17H20N4O6 [extracellular space] -> H+ [cytosol] + Riboflavin C17H20N4O6 [cytosol] | several | - | k141_70_87 | -
RMN_Et: L-Rhamnose transport (transport mechanism unknown - evidence from biolog data) | L-Rhamnose [extracellular space] <-> L-Rhamnose [cytosol] | several | - | - | -
RMNabc: L-rhamnose transport (ATP-dependent) | ATP [cytosol] + H2O [cytosol] + L-Rhamnose [extracellular space] -> ADP [cytosol] + H+ [cytosol] + Phosphate [cytosol] + L-Rhamnose [cytosol] | several | - | k141_40_101 and k141_40_104 and k141_40_53 | -
SERGLUGLNtr: Tripeptide transport | ATP [cytosol] + H2O [cytosol] + Serine-glutamine-glycine tripeptide [extracellular space] -> ADP [cytosol] + H+ [cytosol] + Phosphate [cytosol] + Serine-glutamine-glycine tripeptide [cytosol] | several | - | k141_40_101 and k141_40_53 and k141_40_55 | -
SERabcpp: L-serine transport via ABC system (periplasm) | ATP [cytosol] + H2O [cytosol] + L-Serine [periplasm] -> ADP [cytosol] + H+ [cytosol] + Phosphate [cytosol] + L-Serine [cytosol] | several | - | k141_21_62 and k141_21_64 and k141_21_65 and k141_21_66 and k141_21_67 | -
SERt2r: L serine reversible transport via proton symport | H+ [extracellular space] + L-Serine [extracellular space] -> H+ [cytosol] + L-Serine [cytosol] | several | - | k141_54_124 or k141_64_18 or k141_64_22 | -
SKMt2 | H+ [extracellular space] + Shikimate [extracellular space] -> H+ [cytosol] + Shikimate [cytosol] | several | - | k141_21_58 | -
SMIA1abc: Siderophore Mediated Iron Acquisition: Staphyloferrin A transport via ABC | ATP [cytosol] + H2O [cytosol] + Iron bound extracellular staphyloferrin B [extracellular space] -> ADP [cytosol] + Fe2+ [cytosol] + H+ [cytosol] + Phosphate [cytosol] + Staphyloferrin B [cytosol] | several | - | k141_28_20 | -
STFRNBt | Staphyloferrin B [cytosol] -> Staphyloferrin B [extracellular space] | several | - | - | -
SMIA2abc: Siderophore Mediated Iron Acquisition: Staphyloferrin B transport via ABC | ATP [cytosol] + H2O [cytosol] + Iron bound extracellular staphyloferrin A [extracellular space] -> ADP [cytosol] + Fe2+ [cytosol] + H+ [cytosol] + Phosphate [cytosol] + Staphyloferrin A [cytosol] | several | - | k141_28_20 | -
SMIA1Eabc: Siderophore Mediated Iron Acquisition: Staphyloferrin A export | ATP [cytosol] + H2O [cytosol] + Staphyloferrin A [cytosol] -> ADP [cytosol] + H+ [cytosol] + Phosphate [cytosol] + Staphyloferrin A [extracellular space] | several | - | k141_28_20 | -
SPMDabc: Spermidine transport via ABC system | ATP [cytosol] + H2O [cytosol] + Spermidine [extracellular space] -> ADP [cytosol] + H+ [cytosol] + Phosphate [cytosol] + Spermidine [cytosol] | several | 3.6.3.31 | k141_37_19 or k141_54_59 or k141_64_222 | -
SUCRabcpp_syn: Sucrose ABC transporter (periplasm) | ATP [cytosol] + H2O [cytosol] + Sucrose [periplasm] -> ADP [cytosol] + H+ [cytosol] + Phosphate [cytosol] + Sucrose [cytosol] | several | - | k141_16_123 and k141_40_121 and k141_64_52 | -
SUCpts: Sucrose transport via PEP:Pyr PTS | Phosphoenolpyruvate [cytosol] + Sucrose [extracellular space] -> Pyruvate [cytosol] + Sucrose 6-phosphate [cytosol] | several | - | k141_34_16 or k141_64_88 or (k141_34_16 and k141_64_88) | -
SULabc: Sulfate transport via ABC system | ATP [cytosol] + H2O [cytosol] + Sulfate [extracellular space] -> ADP [cytosol] + H+ [cytosol] + Phosphate [cytosol] + Sulfate [cytosol] | several | 3.6.3.25 | k141_28_157 or k141_64_222 | -
St: Sulfur diffusion | Sulfur [extracellular space] <-> Sulfur [cytosol] | several | - | none (spontaneous) | -
TARTR_L_Et: L-tartrate transport (transport mechanism unknown - evidence from biolog data) | L-tartrate [extracellular space] <-> L-tartrate [cytosol] | several | - | - | -
TAURabc: Taurine transport via ABC system | ATP [cytosol] + H2O [cytosol] + Taurine [extracellular space] -> ADP [cytosol] + H+ [cytosol] + Phosphate [cytosol] + Taurine [cytosol] | several | 3.6.3.36 | k141_37_32 or k141_54_55 | -
THMabc: Thiamine transport via ABC system | ATP [cytosol] + H2O [cytosol] + Thiamin [extracellular space] -> ADP [cytosol] + H+ [cytosol] + Phosphate [cytosol] + Thiamin [cytosol] | several | - | k141_28_93 | -
THRt2r: L threonine reversible transport via proton symport | H+ [extracellular space] + L-Threonine [extracellular space] -> H+ [cytosol] + L-Threonine [cytosol] | several | - | k141_64_22 | -
TREabc: Trehalose  transport via ABC system | ATP [cytosol] + H2O [cytosol] + Trehalose [extracellular space] -> ADP [cytosol] + H+ [cytosol] + Phosphate [cytosol] + Trehalose [cytosol] | several | - | k141_64_52 or (k141_16_123 and k141_40_121) | -
TREpts: Trehalose transport via PEP:Pyr PTS | Phosphoenolpyruvate [cytosol] + Trehalose [extracellular space] -> Pyruvate [cytosol] + Alpha,alpha'-Trehalose 6-phosphate [cytosol] | several | 2.7.1.69 | k141_64_88 | -
TRPt2r: L tryptophan reversible transport via proton symport | H+ [extracellular space] + L-Tryptophan [extracellular space] -> H+ [cytosol] + L-Tryptophan [cytosol] | several | - | k141_64_18 or k141_64_22 | -
TSULabc: Thiosulfate transport via ABC system | ATP [cytosol] + H2O [cytosol] + Thiosulfate [extracellular space] -> ADP [cytosol] + H+ [cytosol] + Phosphate [cytosol] + Thiosulfate [cytosol] | several | 3.6.3.25 | k141_28_157 | -
TYRt2r: L tyrosine reversible transport via proton symport | H+ [extracellular space] + L-Tyrosine [extracellular space] -> H+ [cytosol] + L-Tyrosine [cytosol] | several | - | k141_64_18 or k141_64_22 | -
URATEt_1: Urate permease | H+ [extracellular space] + Urate [extracellular space] -> H+ [cytosol] + Urate [cytosol] | several | - | k141_62_42 | -
URAt2: Uracil transport in via proton symport | H+ [extracellular space] + Uracil [extracellular space] -> H+ [cytosol] + Uracil [cytosol] | several | - | k141_62_21 | -
VALabc: L-valine transport via ABC system | ATP [cytosol] + H2O [cytosol] + L-Valine [extracellular space] -> ADP [cytosol] + H+ [cytosol] + Phosphate [cytosol] + L-Valine [cytosol] | several | - | k141_45_55 or k141_64_20 or k141_65_16 or k141_70_53 or (k141_21_64 and k141_21_65) | -
VALt2r: L valine reversible transport via proton symport | H+ [extracellular space] + L-Valine [extracellular space] -> H+ [cytosol] + L-Valine [cytosol] | several | - | k141_14_21 or k141_28_173 or k141_54_79 or (k141_14_20 and k141_14_21) | -
XANt2: Xanthine transport in via proton symport | H+ [extracellular space] + Xanthine [extracellular space] -> H+ [cytosol] + Xanthine [cytosol] | several | - | k141_62_42 | -
XYL3abc: Xylotriose ABC transport | ATP [cytosol] + H2O [cytosol] + Xylotriose [extracellular space] -> ADP [cytosol] + H+ [cytosol] + Phosphate [cytosol] + Xylotriose [cytosol] | several | - | k141_62_47 | -
XYLANabc: Oligo-xylan ABC transport | ATP [cytosol] + H2O [cytosol] + Xylan (4 backbone units, 1 glcur side chain) [extracellular space] -> ADP [cytosol] + H+ [cytosol] + Phosphate [cytosol] + Xylan (4 backbone units, 1 glcur side chain) [cytosol] | several | - | k141_62_47 or (k141_40_101 and k141_40_53 and k141_4_17) | -
XYLBabc: Xylobiose ABC transport | ATP [cytosol] + H2O [cytosol] + Xylobiose [extracellular space] -> ADP [cytosol] + H+ [cytosol] + Phosphate [cytosol] + Xylobiose [cytosol] | several | - | k141_62_47 | -
XYLabc: D-xylose transport via ABC system | ATP [cytosol] + H2O [cytosol] + D-Xylose [extracellular space] -> ADP [cytosol] + H+ [cytosol] + Phosphate [cytosol] + D-Xylose [cytosol] | several | - | k141_62_47 or (k141_14_46 and k141_65_3) or (k141_40_101 and k141_40_53 and k141_4_17) | -
XYLt2: D-xylose transport in via proton symport | H+ [extracellular space] + D-Xylose [extracellular space] -> H+ [cytosol] + D-Xylose [cytosol] | several | - | k141_34_17 or k141_64_51 | -
r0963: Facilitated diffusion | Folate [extracellular space] -> Folate [cytosol] | several | - | k141_70_87 | -
ACTNabc: Acetoin transport via ABC system | R Acetoin [extracellular space] + ATP [cytosol] + H2O [cytosol] -> R Acetoin [cytosol] + ADP [cytosol] + H+ [cytosol] + Phosphate [cytosol] | several | - | k141_55_32 or (k141_28_155 and k141_28_157 and k141_28_61) | -
ACTNabc1: Acetoin efflux  via ABC system | R Acetoin [cytosol] + ATP [cytosol] + H2O [cytosol] -> R Acetoin [extracellular space] + ADP [cytosol] + H+ [cytosol] + Phosphate [cytosol] | several | - | k141_28_155 and k141_28_157 and k141_28_61 | -
CD2t4: Cadminum transport out via antiport | Cadmium [cytosol] + H+ [extracellular space] + Potassium [extracellular space] -> Cadmium [extracellular space] + H+ [cytosol] + Potassium [cytosol] | several | - | k141_40_143 | -
Kt1: Potassium transport via uniport (facilitated diffusion) | Potassium [extracellular space] <-> Potassium [cytosol] | several | - | k141_16_114 | -
NH4t4: Ammonium transport out via K+ antiport | Potassium [cytosol] + Ammonium [extracellular space] -> Potassium [extracellular space] + Ammonium [cytosol] | several | - | k141_39_11 | -
ZN2t4: Zinc transport out via antiport | H+ [extracellular space] + Potassium [extracellular space] + Zinc [cytosol] -> H+ [cytosol] + Potassium [cytosol] + Zinc [extracellular space] | several | - | k141_40_143 | -
ZNabc: Zinc transport via ABC system | ATP [cytosol] + H2O [cytosol] + Zinc [extracellular space] -> ADP [cytosol] + H+ [cytosol] + Phosphate [cytosol] + Zinc [cytosol] | several | 3.6.3.5 | k141_28_21 or k141_28_61 or k141_4_21 or k141_54_55 or k141_54_59 or k141_64_90 | -
COBALTt5: Cobalt (Co+2) transport via diffusion (extracellular to cytoplasm) | Co2+ [cytosol] <-> Co2+ [extracellular space] | several | - | k141_54_26 | -
COabc: Cobalt transport via ABC system | ATP [cytosol] + Co2+ [extracellular space] + H2O [cytosol] -> ADP [cytosol] + Co2+ [cytosol] + H+ [cytosol] + Phosphate [cytosol] | several | - | k141_28_93 or k141_54_59 or k141_70_87 | -
Cuabc: Copper transport via ABC system | ATP [cytosol] + Copper [extracellular space] + H2O [cytosol] -> ADP [cytosol] + Copper [cytosol] + H+ [cytosol] + Phosphate [cytosol] | several | 3.6.3.4 | k141_64_90 | -
Cut1: Copper export via ATPase | ATP [cytosol] + Copper [cytosol] + H2O [cytosol] -> ADP [cytosol] + Copper [extracellular space] + H+ [cytosol] + Phosphate [cytosol] | several | 3.6.3.4 | k141_64_90 | -
MG2abc: Magnesium transport via ABC system | ATP [cytosol] + H2O [cytosol] + Magnesium [extracellular space] -> ADP [cytosol] + H+ [cytosol] + Magnesium [cytosol] + Phosphate [cytosol] | several | 3.6.3.2 | k141_54_26 | -
MGt5: Magnesium transport in/out via permease (no H+) | Magnesium [cytosol] <-> Magnesium [extracellular space] | several | - | k141_54_26 | -
MNabc: Manganese transport via ABC system | ATP [cytosol] + H2O [cytosol] + Manganese [extracellular space] -> ADP [cytosol] + H+ [cytosol] + Manganese [cytosol] + Phosphate [cytosol] | several | 3.6.3.35 | k141_28_21 or k141_28_61 or k141_54_67 | -
MNabc_rev: T0034b | ATP [cytosol] + H2O [cytosol] + Manganese [cytosol] -> ADP [cytosol] + H+ [cytosol] + Manganese [extracellular space] + Phosphate [cytosol] | several | 3.6.3.35 | k141_28_21 | -
MNt2: Manganese transport in via proton symport | H+ [extracellular space] + Manganese [extracellular space] -> H+ [cytosol] + Manganese [cytosol] | several | - | k141_37_5 | -
Mn2t | 2 H+ [extracellular space] + Manganese [cytosol] -> 2 H+ [cytosol] + Manganese [extracellular space] | several | - | k141_37_5 | -
MOBDabc: Molybdate transport via ABC system | ATP [cytosol] + H2O [cytosol] + Molybdate [extracellular space] -> ADP [cytosol] + H+ [cytosol] + Molybdate [cytosol] + Phosphate [cytosol] | several | 3.6.3.29 | k141_70_81 | -
MOBDabc_rev: T06232b | ATP [cytosol] + H2O [cytosol] + Molybdate [cytosol] -> ADP [cytosol] + H+ [cytosol] + Molybdate [extracellular space] + Phosphate [cytosol] | several | 3.6.3.29 | k141_70_81 | -
RIBabc: D-ribose transport via ABC system | ATP [cytosol] + H2O [cytosol] + D-Ribose [extracellular space] -> ADP [cytosol] + H+ [cytosol] + Phosphate [cytosol] + D-Ribose [cytosol] | several | 3.6.3.17 | (k141_14_45 and k141_65_1) or (k141_14_45 and k141_65_2) or (k141_16_123 and k141_40_121) or (k141_5_6 and k141_64_52) or (k141_14_45 and k141_65_1 and k141_65_4) or (k141_14_45 and k141_65_2 and k141_65_4) or (k141_65_1 and k141_65_3 and k141_65_4) or (k141_16_123 and k141_37_14 and k141_40_120 and k141_40_121) | -
RIBabc1: D ribose transport out via ABC system | ATP [cytosol] + H2O [cytosol] + D-Ribose [cytosol] -> ADP [cytosol] + H+ [cytosol] + Phosphate [cytosol] + D-Ribose [extracellular space] | several | - | k141_14_45 and k141_65_1 and k141_65_4 | -